P1_B7 (Mvgnu/glyclact): Transport, Inner Membrane (part 3 of 3)
Organism: an organism or community that the file does not name
390 reactions and 340 genes.
The model file names no subsystems; reactions are grouped by the subsystem or pathway that their identifiers have in BiGG, VMH, KEGG or MetaCyc, so a group may be only a fragment of its pathway.

- ATP [cytosol] + H2O [cytosol] + Phosphatidylglycerophosphate (ditetradec-7-enoyl, n-C14:1) [cytosol] -> ADP [cytosol] + H+ [cytosol] + Phosphatidylglycerophosphate (ditetradec-7-enoyl, n-C14:1) [periplasm] + Phosphate [cytosol]. Phosphatidylglycerophosphate transport via ABC system (n-C14:1, periplasm), encoded by OAECIDCC_02210 or OAECIDCC_02880.
- ATP [cytosol] + H2O [cytosol] + Phosphatidylglycerophosphate (dihexadecanoyl, n-C16:0) [cytosol] -> ADP [cytosol] + H+ [cytosol] + Phosphatidylglycerophosphate (dihexadecanoyl, n-C16:0) [periplasm] + Phosphate [cytosol]. Phosphatidylglycerophosphate transport via ABC system (n-C16:0, periplasm), encoded by OAECIDCC_02210 or OAECIDCC_02880.
- ATP [cytosol] + H2O [cytosol] + Phosphatidylglycerophosphate (dihexadec-9-enoyl, n-C16:1) [cytosol] -> ADP [cytosol] + H+ [cytosol] + Phosphatidylglycerophosphate (dihexadec-9-enoyl, n-C16:1) [periplasm] + Phosphate [cytosol]. Phosphatidylglycerophosphate transport via ABC system (n-C16:1, periplasm), encoded by OAECIDCC_02210 or OAECIDCC_02880.
- ATP [cytosol] + H2O [cytosol] + Phosphatidylglycerophosphate (dioctadecanoyl, n-C18:0) [cytosol] -> ADP [cytosol] + H+ [cytosol] + Phosphatidylglycerophosphate (dioctadecanoyl, n-C18:0) [periplasm] + Phosphate [cytosol]. Phosphatidylglycerophosphate transport via ABC system (n-C18:0, periplasm), encoded by OAECIDCC_02210 or OAECIDCC_02880.
- ATP [cytosol] + H2O [cytosol] + Phosphatidylglycerophosphate (dioctadec-11-enoyl, n-C18:1) [cytosol] -> ADP [cytosol] + H+ [cytosol] + Phosphatidylglycerophosphate (dioctadec-11-enoyl, n-C18:1) [periplasm] + Phosphate [cytosol]. Phosphatidylglycerophosphate transport via ABC system (n-C18:1, periplasm), encoded by OAECIDCC_02210 or OAECIDCC_02880.
- Sodium [periplasm] + (R)-Pantothenate [periplasm] -> Sodium [cytosol] + (R)-Pantothenate [cytosol]. Pantothenate sodium symporter (periplasm), encoded by OAECIDCC_04560.
- Propanal [cytosol] <-> Propanal [periplasm]. Propanal transport via channel (periplasm), no gene assigned.
- Sodium [periplasm] + Propionate (n-C3:0) [periplasm] -> Sodium [cytosol] + Propionate (n-C3:0) [cytosol]. Na+/Propionate symporter (periplasm), encoded by OAECIDCC_02976.
- H+ [periplasm] + 1-Propanol [periplasm] -> H+ [cytosol] + 1-Propanol [cytosol]. Propanol transport in via proton symport (periplasm), no gene assigned.
- H+ [periplasm] + Phenylpropanoate [periplasm] -> H+ [cytosol] + Phenylpropanoate [cytosol]. 3-phenylpropionate transport via proton symport, reversible (periplasm), encoded by OAECIDCC_02279.
- ATP [cytosol] + H2O [cytosol] + L-Prolinylglycine [periplasm] -> ADP [cytosol] + H+ [cytosol] + Phosphate [cytosol] + L-Prolinylglycine [cytosol]. L-Prolinylglycine (Pro-Gly) transport via ABC system (periplasm), encoded by (OAECIDCC_01696 and OAECIDCC_01698 and OAECIDCC_01699) or (OAECIDCC_00603 and OAECIDCC_00604 and OAECIDCC_00606 and OAECIDCC_01696) or (OAECIDCC_01696 and OAECIDCC_01698 and OAECIDCC_01699 and OAECIDCC_02206) or (OAECIDCC_00602 and OAECIDCC_00603 and OAECIDCC_00604 and OAECIDCC_00605 and OAECIDCC_00606).
- ATP [cytosol] + H2O [cytosol] + L-Proline [periplasm] -> ADP [cytosol] + H+ [cytosol] + Phosphate [cytosol] + L-Proline [cytosol]. L-proline transport via ABC system (periplasm), encoded by OAECIDCC_03664 or (OAECIDCC_03664 and OAECIDCC_03665 and OAECIDCC_03666) or (OAECIDCC_04571 and OAECIDCC_04572 and OAECIDCC_04573 and OAECIDCC_04574).
- H+ [periplasm] + L-Proline [periplasm] -> H+ [cytosol] + L-Proline [cytosol]. L-proline reversible transport via proton symport (periplasm), encoded by OAECIDCC_01596 or OAECIDCC_02149 or OAECIDCC_03446 or OAECIDCC_04191.
- Sodium [periplasm] + L-Proline [periplasm] -> Sodium [cytosol] + L-Proline [cytosol]. Na+/Proline-L symporter (periplasm), encoded by OAECIDCC_02976.
- Pseudouridine [periplasm] -> Pseudouridine [cytosol]. Pseudouridine transport via permease, encoded by OAECIDCC_01005.
- ATP [cytosol] + H2O [cytosol] + Putrescine [periplasm] -> ADP [cytosol] + H+ [cytosol] + Phosphate [cytosol] + Putrescine [cytosol]. Putrescine transport via ABC system (periplasm) (EC 3.6.3.31), encoded by OAECIDCC_01235 or OAECIDCC_01868 or (OAECIDCC_01803 and OAECIDCC_01804) or (OAECIDCC_01803 and OAECIDCC_01804 and OAECIDCC_01806) or (OAECIDCC_01803 and OAECIDCC_01805 and OAECIDCC_01806) or (OAECIDCC_01338 and OAECIDCC_01339 and OAECIDCC_01350 and OAECIDCC_01351) or (OAECIDCC_01803 and OAECIDCC_01804 and OAECIDCC_01805 and OAECIDCC_01806) or (OAECIDCC_01866 and OAECIDCC_01867 and OAECIDCC_01868 and OAECIDCC_01869).
- Ornithine [cytosol] + Putrescine [periplasm] <-> Ornithine [periplasm] + Putrescine [cytosol]. Putrescine/ornithine antiporter (periplasm), encoded by OAECIDCC_03861.
- L-Arginine [periplasm] + Ornithine [cytosol] <-> L-Arginine [cytosol] + Ornithine [periplasm]. Arginine/ornithine antiporter (periplasm), encoded by OAECIDCC_03127.
- Agmatine [cytosol] + L-Arginine [periplasm] <-> Agmatine [periplasm] + L-Arginine [cytosol]. Arginine/agmatine antiport (periplasm), encoded by OAECIDCC_03452.
- L-Arginine [cytosol] + H+ [periplasm] -> L-Arginine [periplasm] + H+ [cytosol]. L-arginine transport out via proton antiport (cytoplasm to periplasm), encoded by OAECIDCC_02495.
- L-Arginine [periplasm] + ATP [cytosol] + H2O [cytosol] -> ADP [cytosol] + L-Arginine [cytosol] + H+ [cytosol] + Phosphate [cytosol]. L-arginine transport via ABC system (periplasm) (EC 3.6.3.21), encoded by OAECIDCC_01831 or (OAECIDCC_00862 and OAECIDCC_00864 and OAECIDCC_00865 and OAECIDCC_00866) or (OAECIDCC_04571 and OAECIDCC_04572 and OAECIDCC_04573 and OAECIDCC_04574) or (OAECIDCC_01067 and OAECIDCC_01068 and OAECIDCC_01069 and OAECIDCC_01070 and OAECIDCC_01071).
- ATP [cytosol] + H2O [cytosol] + Ornithine [periplasm] -> ADP [cytosol] + H+ [cytosol] + Ornithine [cytosol] + Phosphate [cytosol]. Ornithine transport via ABC system (periplasm) (EC 3.6.3.21), encoded by OAECIDCC_01831 or (OAECIDCC_00862 and OAECIDCC_00864 and OAECIDCC_00865 and OAECIDCC_00866).
- H+ [periplasm] + Putrescine [periplasm] -> H+ [cytosol] + Putrescine [cytosol]. Putrescine transport in via proton symport, encoded by OAECIDCC_00017 or OAECIDCC_02074 or OAECIDCC_03861 or OAECIDCC_04630.
- Pyridoxamine [periplasm] -> Pyridoxamine [cytosol]. Pyridoxamine import, no gene assigned.
- Pyridoxine [periplasm] -> Pyridoxine [cytosol]. Pyridoxine import, no gene assigned.
- Pyridoxal [periplasm] -> Pyridoxal [cytosol]. Pyridoxal import, no gene assigned.
- Sodium [periplasm] + Pyruvate [periplasm] -> Sodium [cytosol] + Pyruvate [cytosol]. Pyruvate transport via sodium symport, no gene assigned.
- P-methyltoluene [periplasm] -> P-methyltoluene [cytosol]. P methyltoluene passive diffusion, no gene assigned.
- Quinate [periplasm] <-> Quinate [cytosol]. Quinate transport (periplasm), no gene assigned.
- 3 Hydroxy 4Z decenic acid [periplasm] <-> 3 Hydroxy 4Z decenic acid [cytosol]. R 3 Hydroxy acid transport diffusion C101   periplasm, no gene assigned.
- ATP [cytosol] + H2O [cytosol] + D-Ribose [periplasm] -> ADP [cytosol] + H+ [cytosol] + Phosphate [cytosol] + D-Ribose [cytosol]. D-ribose transport via ABC system (periplasm) (EC 3.6.3.17), encoded by OAECIDCC_02732 or (OAECIDCC_02285 and OAECIDCC_02857) or (OAECIDCC_03951 and OAECIDCC_03952) or (OAECIDCC_02284 and OAECIDCC_03424 and OAECIDCC_04307) or (OAECIDCC_03950 and OAECIDCC_03951 and OAECIDCC_03953) or (OAECIDCC_03950 and OAECIDCC_03951 and OAECIDCC_03952 and OAECIDCC_03953) or (OAECIDCC_04502 and OAECIDCC_04503 and OAECIDCC_04504 and OAECIDCC_04505).
- H+ [periplasm] + L-Rhamnose [periplasm] -> H+ [cytosol] + L-Rhamnose [cytosol]. L-rhamnose transport via proton symport (periplasm), encoded by OAECIDCC_03266.
- ATP [cytosol] + H2O [cytosol] + Salmochelin-S4 [cytosol] -> ADP [cytosol] + H+ [cytosol] + Phosphate [cytosol] + Salmochelin-S4 [periplasm]. Salmochelin S4 transport via ABC system periplasm, encoded by OAECIDCC_03593.
- H+ [periplasm] + Shikimate [periplasm] -> H+ [cytosol] + Shikimate [cytosol]. Shikimate transport in via proton symport (periplasm), encoded by OAECIDCC_01385 or OAECIDCC_03097.
- ATP [cytosol] + H2O [cytosol] + Sulfite [periplasm] -> ADP [cytosol] + H+ [cytosol] + Phosphate [cytosol] + Sulfite [cytosol]. Sulfite transport via ABC system (periplasm), encoded by OAECIDCC_02114.
- Sodium [periplasm] + Sulfate [periplasm] -> Sodium [cytosol] + Sulfate [cytosol]. Sulfate transport via sodium symport, encoded by OAECIDCC_00880.
- ATP [cytosol] + H2O [cytosol] + Sulfoacetate [periplasm] -> ADP [cytosol] + H+ [cytosol] + Phosphate [cytosol] + Sulfoacetate [cytosol]. Sulfoacetate transport via ABC system (periplasm), encoded by OAECIDCC_02902 or (OAECIDCC_02899 and OAECIDCC_02902) or (OAECIDCC_02900 and OAECIDCC_02902) or (OAECIDCC_02899 and OAECIDCC_02900 and OAECIDCC_02902).
- 3 H+ [periplasm] + D-tartrate [periplasm] -> 3 H+ [cytosol] + D-tartrate [cytosol]. D-tartrate transport via proton symport (3 H) (periplasm), encoded by OAECIDCC_03461.
- ATP [cytosol] + H2O [cytosol] + Taurine [periplasm] -> ADP [cytosol] + H+ [cytosol] + Phosphate [cytosol] + Taurine [cytosol]. Taurine transport via ABC system (periplasm) (EC 3.6.3.36), encoded by OAECIDCC_02116 and OAECIDCC_02117 and OAECIDCC_02118.
- Thiocyanate [periplasm] <-> Thiocyanate [cytosol]. Thiocyanate transport via diffusion  periplasm to periplasm, spontaneous (no gene).
- H+ [periplasm] + Thymidine [periplasm] -> H+ [cytosol] + Thymidine [cytosol]. Thymidine transport in via proton symport (periplasm), encoded by OAECIDCC_00798 or OAECIDCC_02537.
- ATP [cytosol] + H2O [cytosol] + Thiamin [periplasm] -> ADP [cytosol] + H+ [cytosol] + Phosphate [cytosol] + Thiamin [cytosol]. Thiamine transport via ABC system (periplasm), encoded by (OAECIDCC_01535 and OAECIDCC_01536) or (OAECIDCC_01535 and OAECIDCC_01536 and OAECIDCC_01537).
- H+ [periplasm] + Thymine [cytosol] -> H+ [cytosol] + Thymine [periplasm]. Thymine transport out via proton antiport (periplasm), no gene assigned.
- 2 4 6 Trinitrotoluene [periplasm] -> 2 4 6 Trinitrotoluene [cytosol]. Trinitrotoluene transport via diffusion  periplasm to cytosol  irreversible, no gene assigned.
- H+ [periplasm] + Tetracycline [periplasm] -> H+ [cytosol] + Tetracycline [cytosol]. Tetracycline transport, no gene assigned.
- H+ [periplasm] + Urate [periplasm] -> H+ [cytosol] + Urate [cytosol]. Uric acid transporter, no gene assigned.
- Urea [periplasm] <-> Urea [cytosol]. Urea transport via facilitate diffusion (periplasm), encoded by OAECIDCC_03289.
- H+ [periplasm] + Uridine [periplasm] -> H+ [cytosol] + Uridine [cytosol]. Uridine transport in via proton symport (periplasm), encoded by OAECIDCC_00798 or OAECIDCC_02537.
- H+ [periplasm] + Vanillate [periplasm] -> H+ [cytosol] + Vanillate [cytosol]. Vanillateproton symport transport, encoded by OAECIDCC_03667.
- H+ [periplasm] + Vanillin [periplasm] -> H+ [cytosol] + Vanillin [cytosol]. Vanillinproton symport transport, encoded by OAECIDCC_03667.
- H+ [periplasm] + Xanthine [periplasm] -> H+ [cytosol] + Xanthine [cytosol]. Xanthine transport in via proton symport (periplasm), encoded by OAECIDCC_00706.
- Xanthine [periplasm] <-> Xanthine [cytosol]. Xanthine reversible transport (periplasm), no gene assigned.
- H+ [periplasm] + Xanthosine [periplasm] -> H+ [cytosol] + Xanthosine [cytosol]. Xanthosine transport via proton symport (periplasm), encoded by OAECIDCC_03563.
- H+ [periplasm] + L-Xylulose [periplasm] -> H+ [cytosol] + L-Xylulose [cytosol]. L-xylulose transport in via proton symport (periplasm), no gene assigned.
- ATP [cytosol] + H2O [cytosol] + D-Xylose [periplasm] -> ADP [cytosol] + H+ [cytosol] + Phosphate [cytosol] + D-Xylose [cytosol]. D-xylose transport via ABC system (periplasm), encoded by OAECIDCC_04309.
- H+ [periplasm] + D-Xylose [periplasm] -> H+ [cytosol] + D-Xylose [cytosol]. D-xylose transport in via proton symport (periplasm), encoded by OAECIDCC_02277 or OAECIDCC_03357.
- 4-Hydroxybenzoate [cytosol] + H+ [periplasm] -> 4-Hydroxybenzoate [periplasm] + H+ [cytosol]. 4-hydroxybenzoate transport out via antiporter, encoded by OAECIDCC_04431 and OAECIDCC_04432.
- 4-Hydroxybenzoate [periplasm] + H+ [periplasm] -> 4-Hydroxybenzoate [cytosol] + H+ [cytosol]. UHBZ1t LPAREN pp RPAREN, encoded by OAECIDCC_00658.
- ATP [cytosol] + H2O [cytosol] + (2R,4S)-2-methyl-2,3,3,4-tetrahydroxytetrahydrofuran [periplasm] -> ADP [cytosol] + H+ [cytosol] + (2R,4S)-2-methyl-2,3,3,4-tetrahydroxytetrahydrofuran [cytosol] + Phosphate [cytosol]. Autoinducer-2 ABC transporter, encoded by OAECIDCC_00380 and OAECIDCC_00381 and OAECIDCC_00382 and OAECIDCC_00383.
- (2R,4S)-2-methyl-2,3,3,4-tetrahydroxytetrahydrofuran [cytosol] -> (2R,4S)-2-methyl-2,3,3,4-tetrahydroxytetrahydrofuran [periplasm]. Quorum signal AI-2 exporter, encoded by OAECIDCC_03123.
- L-Alanine [periplasm] + ATP [cytosol] + H2O [cytosol] -> ADP [cytosol] + L-Alanine [cytosol] + H+ [cytosol] + Phosphate [cytosol]. L-alanine transport via ABC system (periplasm), encoded by (OAECIDCC_00526 and OAECIDCC_00527 and OAECIDCC_00528 and OAECIDCC_00532) or (OAECIDCC_00526 and OAECIDCC_00527 and OAECIDCC_00528 and OAECIDCC_00529 and OAECIDCC_00532).
- L-Alanine [cytosol] -> L-Alanine [periplasm]. L-alanine export via facilited diffusion, encoded by OAECIDCC_03656.
- L-Alanine [periplasm] + H+ [periplasm] -> L-Alanine [cytosol] + H+ [cytosol]. L-alanine transport in via proton symport (periplasm), encoded by OAECIDCC_03980 or OAECIDCC_04132.
- L-Alanine [periplasm] + Sodium [periplasm] -> L-Alanine [cytosol] + Sodium [cytosol]. L-alanine transport in via sodium symport (periplasm), encoded by OAECIDCC_01599.
- L-Arabinose [periplasm] + ATP [cytosol] + H2O [cytosol] -> ADP [cytosol] + L-Arabinose [cytosol] + H+ [cytosol] + Phosphate [cytosol]. L-arabinose transport via ABC system (periplasm) (EC 3.6.3.17), encoded by (OAECIDCC_00152 and OAECIDCC_00153 and OAECIDCC_00154) or (OAECIDCC_00152 and OAECIDCC_00154 and OAECIDCC_04309).
- L-Arabinose [cytosol] + H+ [periplasm] -> L-Arabinose [periplasm] + H+ [cytosol]. L-arabinose transport via proton antiport (periplasm), encoded by OAECIDCC_03077 or OAECIDCC_03177.
- 1,5-Diaminopentane [cytosol] + H+ [periplasm] + L-Lysine [periplasm] -> 1,5-Diaminopentane [periplasm] + H+ [cytosol] + L-Lysine [cytosol]. Lysine/Cadaverine antiporter (periplasm), no gene assigned.
- H+ [periplasm] + L-Lysine [cytosol] -> H+ [cytosol] + L-Lysine [periplasm]. L-lysine transport out via proton antiport (cytoplasm to periplasm), encoded by OAECIDCC_01083 or OAECIDCC_02495.
- ATP [cytosol] + H2O [cytosol] + L-Lysine [periplasm] -> ADP [cytosol] + H+ [cytosol] + L-Lysine [cytosol] + Phosphate [cytosol]. L-lysine transport via ABC system (periplasm) (EC 3.6.3.21), encoded by OAECIDCC_01831 or (OAECIDCC_00862 and OAECIDCC_00864 and OAECIDCC_00865 and OAECIDCC_00866).
- H+ [periplasm] + L-Lysine [periplasm] -> H+ [cytosol] + L-Lysine [cytosol]. L-lysine transport in via proton symport (periplasm), encoded by OAECIDCC_01010.
- ATP [cytosol] + Choline [periplasm] + H2O [cytosol] -> ADP [cytosol] + Choline [cytosol] + H+ [cytosol] + Phosphate [cytosol]. Choline transport via ABC system (periplasm), encoded by OAECIDCC_01041 or (OAECIDCC_01042 and OAECIDCC_01043 and OAECIDCC_01044) or (OAECIDCC_01041 and OAECIDCC_01042 and OAECIDCC_01043 and OAECIDCC_01044).
- Choline [cytosol] + H+ [periplasm] -> Choline [periplasm] + H+ [cytosol]. Choline transport via proton antiport (periplasm), encoded by OAECIDCC_04370.
- Choline [periplasm] + H+ [periplasm] -> Choline [cytosol] + H+ [cytosol]. Choline transport via proton symport (periplasm), encoded by OAECIDCC_00289.
- ATP [cytosol] + D-Carnitine [periplasm] + H2O [cytosol] -> ADP [cytosol] + D-Carnitine [cytosol] + H+ [cytosol] + Phosphate [cytosol]. D-carnitine transport via ABC system (periplasm), encoded by OAECIDCC_03664 or (OAECIDCC_03664 and OAECIDCC_03665 and OAECIDCC_03666).
- D-Carnitine [cytosol] + L-Carnitine [periplasm] -> D-Carnitine [periplasm] + L-Carnitine [cytosol]. L-carnitine/D-carnitine antiporter (periplasm), encoded by OAECIDCC_01564.
- D-Carnitine [periplasm] + H+ [periplasm] -> D-Carnitine [cytosol] + H+ [cytosol]. D-carnitine outward transport (H+ antiport), encoded by OAECIDCC_01596 or OAECIDCC_03446.
- ATP [cytosol] + L-Cysteine [cytosol] + H2O [cytosol] -> ADP [cytosol] + L-Cysteine [periplasm] + H+ [cytosol] + Phosphate [cytosol]. L-cysteine export via ABC system (cytoplasm to periplasm) (EC 3.6.3.21), encoded by OAECIDCC_01857 or (OAECIDCC_01856 and OAECIDCC_01857).
- ATP [cytosol] + L-Cysteine [periplasm] + H2O [cytosol] -> ADP [cytosol] + L-Cysteine [cytosol] + H+ [cytosol] + Phosphate [cytosol]. L-cysteine uptake via ABC system (periplasm) (EC 3.6.3.21), encoded by (OAECIDCC_00118 and OAECIDCC_00120 and OAECIDCC_00121) or (OAECIDCC_01830 and OAECIDCC_01831 and OAECIDCC_04632).
- L-Cysteine [cytosol] -> L-Cysteine [periplasm]. L-cysteine export via facilitated transport, encoded by OAECIDCC_01792 or OAECIDCC_03082 or OAECIDCC_03983.
- D Arabinose [periplasm] + ATP [cytosol] + H2O [cytosol] -> ADP [cytosol] + D Arabinose [cytosol] + H+ [cytosol] + Phosphate [cytosol]. D-arabinose transport via ABC system (periplasm), encoded by OAECIDCC_00152 and OAECIDCC_00153 and OAECIDCC_00154.
- D Arabinose [cytosol] + H+ [periplasm] -> D Arabinose [periplasm] + H+ [cytosol]. D-arabinose transport via proton antiport (periplasm), encoded by OAECIDCC_03077.
- Formate [periplasm] + H+ [periplasm] -> Formate [cytosol] + H+ [cytosol]. Formate transport via proton symport (uptake only, periplasm), encoded by OAECIDCC_04717.
- Formate [cytosol] -> Formate [periplasm]. Formate transport via diffusion (cytoplasm to periplasm), encoded by OAECIDCC_04717.
- Formate [cytosol] + Oxalate [periplasm] <-> Formate [periplasm] + Oxalate [cytosol]. Oxalate:Formate antiporter (periplasm), encoded by OAECIDCC_00610.
- ATP [cytosol] + Glycine betaine [periplasm] + H2O [cytosol] -> ADP [cytosol] + Glycine betaine [cytosol] + H+ [cytosol] + Phosphate [cytosol]. Glycine betaine transport via ABC system (periplasm), encoded by OAECIDCC_01041 or (OAECIDCC_01042 and OAECIDCC_01043 and OAECIDCC_01044) or (OAECIDCC_03664 and OAECIDCC_03665 and OAECIDCC_03666) or (OAECIDCC_01041 and OAECIDCC_01042 and OAECIDCC_01043 and OAECIDCC_01044).
- Glycine betaine [cytosol] + H+ [periplasm] -> Glycine betaine [periplasm] + H+ [cytosol]. Glycine betaine transport via proton antiport (periplasm), encoded by OAECIDCC_04370.
- Glycine betaine [periplasm] + H+ [periplasm] -> Glycine betaine [cytosol] + H+ [cytosol]. Glycine betaine transport via proton symport (periplasm), encoded by OAECIDCC_00289 or OAECIDCC_03446 or OAECIDCC_04191.
- Glycine [periplasm] + H+ [periplasm] -> Glycine [cytosol] + H+ [cytosol]. Glycine transport in via proton symport (periplasm), encoded by OAECIDCC_00289 or OAECIDCC_03980 or OAECIDCC_04132.
- Glycine [cytosol] <-> Glycine [periplasm]. Glycine transport via facillitated diffusion, encoded by OAECIDCC_03289.
- Glycine [periplasm] + Sodium [periplasm] -> Glycine [cytosol] + Sodium [cytosol]. Glycine transport in via sodium symport (periplasm), encoded by OAECIDCC_01599.
- Guanosine [periplasm] + H+ [periplasm] -> Guanosine [cytosol] + H+ [cytosol]. Guanosine transport in via proton symport (periplasm), encoded by OAECIDCC_02537.
- Guanosine [cytosol] + H+ [periplasm] -> Guanosine [periplasm] + H+ [cytosol]. Guanosine transport out via proton antiport (periplasm), encoded by OAECIDCC_00755.
- ATP [cytosol] + Reduced glutathione [cytosol] + H2O [cytosol] -> ADP [cytosol] + Reduced glutathione [periplasm] + H+ [cytosol] + Phosphate [cytosol]. Glutathione export via ABC system (cytoplasm to periplasm), encoded by OAECIDCC_01857 or OAECIDCC_02211 or (OAECIDCC_01856 and OAECIDCC_01857).
- ATP [cytosol] + Reduced glutathione [periplasm] + H2O [cytosol] -> ADP [cytosol] + Reduced glutathione [cytosol] + H+ [cytosol] + Phosphate [cytosol]. Reduced glutathione via ABC system (periplasm), encoded by (OAECIDCC_01696 and OAECIDCC_01935 and OAECIDCC_01936) or (OAECIDCC_01934 and OAECIDCC_01935 and OAECIDCC_01936 and OAECIDCC_01937).
- ATP [cytosol] + H2O [cytosol] + L-Isoleucine [periplasm] -> ADP [cytosol] + H+ [cytosol] + L-Isoleucine [cytosol] + Phosphate [cytosol]. L-isoleucine transport via ABC system (periplasm), encoded by OAECIDCC_00529 or (OAECIDCC_00526 and OAECIDCC_00527 and OAECIDCC_00528 and OAECIDCC_00532) or (OAECIDCC_04571 and OAECIDCC_04572 and OAECIDCC_04573 and OAECIDCC_04574) or (OAECIDCC_00526 and OAECIDCC_00527 and OAECIDCC_00528 and OAECIDCC_00529 and OAECIDCC_00532).
- H+ [periplasm] + L-Isoleucine [cytosol] -> H+ [cytosol] + L-Isoleucine [periplasm]. L-isoleucine transport out via proton antiport (periplasm), encoded by OAECIDCC_04359.
- H+ [periplasm] + L-Isoleucine [periplasm] -> H+ [cytosol] + L-Isoleucine [cytosol]. L-isoleucine reversible transport via proton symport (periplasm), encoded by OAECIDCC_02148 or OAECIDCC_04475.
- H+ [periplasm] + Inosine [periplasm] -> H+ [cytosol] + Inosine [cytosol]. Inosine transport in via proton symport (periplasm), encoded by OAECIDCC_00798 or OAECIDCC_02537 or OAECIDCC_03563.
- H+ [periplasm] + Inosine [cytosol] -> H+ [cytosol] + Inosine [periplasm]. Inosine transport out via proton antiport (perisplasm), encoded by OAECIDCC_00755.
- H+ [periplasm] + Lactose [cytosol] -> H+ [cytosol] + Lactose [periplasm]. Lactose transport via proton aniport (periplasm), encoded by OAECIDCC_00995 or OAECIDCC_01530 or OAECIDCC_03077 or OAECIDCC_03177.
- H+ [periplasm] + Lactose [periplasm] -> H+ [cytosol] + Lactose [cytosol]. Lactose transport via proton symport (periplasm), encoded by OAECIDCC_02097 or OAECIDCC_04783.
- ATP [cytosol] + H2O [cytosol] + L-Leucine [periplasm] -> ADP [cytosol] + H+ [cytosol] + L-Leucine [cytosol] + Phosphate [cytosol]. L-leucine transport via ABC system (periplasm), encoded by OAECIDCC_00529 or (OAECIDCC_00526 and OAECIDCC_00527 and OAECIDCC_00528 and OAECIDCC_00530) or (OAECIDCC_00526 and OAECIDCC_00527 and OAECIDCC_00528 and OAECIDCC_00532) or (OAECIDCC_04571 and OAECIDCC_04572 and OAECIDCC_04573 and OAECIDCC_04574) or (OAECIDCC_00526 and OAECIDCC_00527 and OAECIDCC_00528 and OAECIDCC_00529 and OAECIDCC_00530) or (OAECIDCC_00526 and OAECIDCC_00527 and OAECIDCC_00528 and OAECIDCC_00529 and OAECIDCC_00532).
- H+ [periplasm] + L-Leucine [cytosol] -> H+ [cytosol] + L-Leucine [periplasm]. L-leucine transport out via proton antiport (periplasm), encoded by OAECIDCC_01292 or OAECIDCC_04359.
- H+ [periplasm] + L-Leucine [periplasm] -> H+ [cytosol] + L-Leucine [cytosol]. L-leucine reversible transport via proton symport (periplasm), encoded by OAECIDCC_02148 or OAECIDCC_04475.
- H+ [periplasm] + Melibiose [periplasm] -> H+ [cytosol] + Melibiose [cytosol]. Melibiose transport in via symport (periplasm), encoded by OAECIDCC_02097 or OAECIDCC_03457.
- H+ [periplasm] + Melibiose [cytosol] -> H+ [cytosol] + Melibiose [periplasm]. Melibiose transport in via antiport (periplasm), encoded by OAECIDCC_03077 or OAECIDCC_03177.
- ATP [cytosol] + H2O [cytosol] + L-Methionine [periplasm] -> ADP [cytosol] + H+ [cytosol] + L-Methionine [cytosol] + Phosphate [cytosol]. L-methionine transport via ABC system (periplasm), encoded by (OAECIDCC_01402 and OAECIDCC_01404) or (OAECIDCC_01403 and OAECIDCC_03510) or (OAECIDCC_03510 and OAECIDCC_03511) or (OAECIDCC_01402 and OAECIDCC_01403 and OAECIDCC_01404) or (OAECIDCC_03509 and OAECIDCC_03510 and OAECIDCC_03511) or (OAECIDCC_04571 and OAECIDCC_04572 and OAECIDCC_04573 and OAECIDCC_04574).
- H+ [periplasm] + L-Methionine [cytosol] -> H+ [cytosol] + L-Methionine [periplasm]. L-methionine tranport out via proton antiport (periplasm), encoded by OAECIDCC_01292 or OAECIDCC_04359.
- Manganese [cytosol] -> Manganese [periplasm]. Manganese transport in via permease (no H+), encoded by OAECIDCC_00269.
- H+ [periplasm] + Manganese [periplasm] -> H+ [cytosol] + Manganese [cytosol]. Manganese (Mn+2) transport in via proton symport (periplasm), encoded by OAECIDCC_00799.
- ATP [cytosol] + H2O [cytosol] + Protoheme [periplasm] -> ADP [cytosol] + H+ [cytosol] + Protoheme [cytosol] + Phosphate [cytosol]. Protoheme transport via ABC system  periplasm to cytosol, encoded by OAECIDCC_03488 and OAECIDCC_03493 and OAECIDCC_04210.
- ATP [cytosol] + H2O [cytosol] + Protoheme [cytosol] -> ADP [cytosol] + H+ [cytosol] + Protoheme [periplasm] + Phosphate [cytosol]. Protoheme transport via ABC system (periplasm) (EC 3.6.3.41), encoded by OAECIDCC_00963 or (OAECIDCC_00961 and OAECIDCC_00962 and OAECIDCC_00963 and OAECIDCC_00964 and OAECIDCC_00965).
- H+ [periplasm] + L-Phenylalanine [periplasm] -> H+ [cytosol] + L-Phenylalanine [cytosol]. L-phenylalanine reversible transport via proton symport (periplasm), encoded by OAECIDCC_00551 or OAECIDCC_01488 or OAECIDCC_01849 or OAECIDCC_03562.
- L-Phenylalanine [cytosol] -> L-Phenylalanine [periplasm]. L-phenylalanine transport out (periplasm), encoded by OAECIDCC_01849.
- H+ [periplasm] + L-Serine [periplasm] -> H+ [cytosol] + L-Serine [cytosol]. L-serine reversible transport via proton symport (periplasm), encoded by OAECIDCC_00600 or OAECIDCC_02429 or OAECIDCC_02558 or OAECIDCC_02739.
- L-Serine [cytosol] -> L-Serine [periplasm]. L-serine export via facilitated transport, encoded by OAECIDCC_03082.
- Sodium [periplasm] + L-Serine [periplasm] -> Sodium [cytosol] + L-Serine [cytosol]. L-serine via sodium symport (periplasm), encoded by OAECIDCC_02582.
- ATP [cytosol] + H2O [cytosol] + Spermidine [periplasm] -> ADP [cytosol] + H+ [cytosol] + Phosphate [cytosol] + Spermidine [cytosol]. Spermidine transport via ABC system (periplasm) (EC 3.6.3.31), encoded by OAECIDCC_01235 or (OAECIDCC_01803 and OAECIDCC_01804) or (OAECIDCC_01803 and OAECIDCC_01804 and OAECIDCC_01806) or (OAECIDCC_01803 and OAECIDCC_01805 and OAECIDCC_01806) or (OAECIDCC_01338 and OAECIDCC_01339 and OAECIDCC_01350 and OAECIDCC_01351) or (OAECIDCC_01803 and OAECIDCC_01804 and OAECIDCC_01805 and OAECIDCC_01806).
- H+ [periplasm] + Spermidine [cytosol] -> H+ [cytosol] + Spermidine [periplasm]. Spermidine transport out via proton antiport (periplasm), encoded by OAECIDCC_03121 and OAECIDCC_03122.
- ATP [cytosol] + H2O [cytosol] + L-Threonine [periplasm] -> ADP [cytosol] + H+ [cytosol] + Phosphate [cytosol] + L-Threonine [cytosol]. L-threonine transport via ABC system (periplasm), encoded by OAECIDCC_00529 or (OAECIDCC_00526 and OAECIDCC_00527 and OAECIDCC_00528 and OAECIDCC_00532) or (OAECIDCC_00526 and OAECIDCC_00527 and OAECIDCC_00528 and OAECIDCC_00529 and OAECIDCC_00532).
- H+ [periplasm] + L-Threonine [cytosol] -> H+ [cytosol] + L-Threonine [periplasm]. L-threonine efflux transport via proton antiport (periplasm), encoded by OAECIDCC_01954 or OAECIDCC_02089 or OAECIDCC_04109.
- H+ [periplasm] + L-Threonine [periplasm] -> H+ [cytosol] + L-Threonine [cytosol]. L-threonine reversible transport via proton symport (periplasm), encoded by OAECIDCC_02558.
- Sodium [periplasm] + L-Threonine [periplasm] -> Sodium [cytosol] + L-Threonine [cytosol]. L-threonine  via sodium symport (periplasm), encoded by OAECIDCC_02582.
- H+ [periplasm] + L-Tryptophan [periplasm] -> H+ [cytosol] + L-Tryptophan [cytosol]. L-tryptophan reversible transport via proton symport (periplasm), encoded by OAECIDCC_00551 or OAECIDCC_01488 or OAECIDCC_01849 or OAECIDCC_04469.
- L-Tryptophan [cytosol] -> L-Tryptophan [periplasm]. L-tryptophan transport out (periplasm), encoded by OAECIDCC_01849.
- H+ [periplasm] + L-Tyrosine [periplasm] -> H+ [cytosol] + L-Tyrosine [cytosol]. L-tyrosine reversible transport via proton symport (periplasm), encoded by OAECIDCC_00143 or OAECIDCC_00551 or OAECIDCC_01488 or OAECIDCC_01849 or OAECIDCC_03562.
- L-Tyrosine [cytosol] -> L-Tyrosine [periplasm]. L-tyrosine transport out (periplasm), encoded by OAECIDCC_01849.
- H+ [periplasm] + Uracil [periplasm] -> H+ [cytosol] + Uracil [cytosol]. Uracil transport in via proton symport (periplasm), encoded by OAECIDCC_02330.
- Uracil [cytosol] -> Uracil [periplasm]. Uracil export via facillitated diffusion (periplasm), no gene assigned.
- ATP [cytosol] + H2O [cytosol] + L-Valine [periplasm] -> ADP [cytosol] + H+ [cytosol] + Phosphate [cytosol] + L-Valine [cytosol]. L-valine transport via ABC system (periplasm), encoded by OAECIDCC_00529 or (OAECIDCC_00526 and OAECIDCC_00527 and OAECIDCC_00528 and OAECIDCC_00532) or (OAECIDCC_04571 and OAECIDCC_04572 and OAECIDCC_04573 and OAECIDCC_04574) or (OAECIDCC_00526 and OAECIDCC_00527 and OAECIDCC_00528 and OAECIDCC_00529 and OAECIDCC_00532).
- H+ [periplasm] + L-Valine [cytosol] -> H+ [cytosol] + L-Valine [periplasm]. L-valine transport out via proton antiport (periplasm), encoded by OAECIDCC_04359 or (OAECIDCC_03668 and OAECIDCC_03669).
- H+ [periplasm] + L-Valine [periplasm] -> H+ [cytosol] + L-Valine [cytosol]. L-valine reversible transport via proton symport (periplasm), encoded by OAECIDCC_02148 or OAECIDCC_04475 or (OAECIDCC_03668 and OAECIDCC_03669).